One subsystem of Path2Models BMID000000142596, a genome-scale metabolic model of Haemophilus influenzae (strain R2866): 1 reaction and 1 gene.
The model assigns no subsystems; reactions are grouped by the KEGG pathway of their KEGG reaction, so a group may be only a fragment of its pathway. Arrows are two-way because the pipeline did not curate directions.

1. Acetyl-CoA:acetyl-CoA C-acetyltransferase, EC 2.3.1.16, 2.3.1.9
   CoA + acetoacetyl-CoA(4-) <-> 2 acetyl-CoA(4-)  (intracellular)
   Genes: R2866_1623
   KEGG R00238

Subsystem: Benzoate degradation